Generated from BioCyc Pathway/Genome Database (SystemsBioinformatics/pub-data), a genome-scale metabolic model of Pseudomonas putida KT2440: subsystems with one or two reactions (part 2 of 3)

menaquinol-6 biosynthesis
1. RXN-9220, EC 2.1.1.163
   demethylmenaquinol-6 + S-adenosyl-L-methionine → menaquinol-6 + S-adenosyl-L-homocysteine + H+  (CCO-CYTOSOL)
   Genes: PP_5011
   Note: BIOCYC: RXN-9220

L-lyxonate degradation
1. RXN-15590, EC 4.2.1.-
   L-lyxonate → 2-dehydro-3-deoxy-L-arabinonate + H2O  (CCO-CYTOSOL)
   Note: BIOCYC: RXN-15590

PWY-5517, PWY-7516
1. 4.2.1.43-RXN (_4.2.1.43-RXN)
   2-dehydro-3-deoxy-L-arabinonate → 2,5-dioxopentanoate + H2O  (CCO-CYTOSOL)
   Note: BIOCYC: 4.2.1.43-RXN
2. RXN-8775-CPD-654/NAD/WATER//2-KETOGLUTARATE/NADH/PROTON.47., EC 1.2.1.-
   2,5-dioxopentanoate + NAD+ + H2O → NADH + 2-oxoglutarate + 2 H+  (CCO-CYTOSOL)
   Genes: (PP_2585) or (PP_3602)
   Note: BIOCYC: RXN-8775

L-isoleucine biosynthesis V
1. RXN-19503, EC 1.2.7.7
   (S)-3-methyl-2-oxopentanoate + 2 an oxidized ferredoxin [iron-sulfur] cluster + CoA ⇌ 2 a reduced ferredoxin [iron-sulfur] cluster + CO2 + 2-methylbutanoyl-CoA + H+  (CCO-CYTOSOL)
   Note: BIOCYC: RXN-19503
2. RXN-18448, EC 6.2.1.1
   2-methylbutanoate + CoA + ATP → AMP + diphosphate + 2-methylbutanoyl-CoA  (CCO-CYTOSOL)
   Genes: (PP_4487) or (PP_4702)
   Note: BIOCYC: RXN-18448

PWY-7183, PWY-7208, PWY-7194
1. UMP:pyrophosphate phosphoribosyltransferase (URACIL-PRIBOSYLTRANS-RXN), EC 2.4.2.9
   uracil + 5-phospho-alpha-D-ribose 1-diphosphate → UMP + diphosphate  (CCO-CYTOSOL)
   Genes: (PP_0746) or (PP_4997)
   Note: BIOCYC: URACIL-PRIBOSYLTRANS-RXN

glutathione biosynthesis
1. L-Glutamate:L-cysteine gamma-ligase (ADP-forming) (GLUTCYSLIG-RXN), EC 6.3.2.2
   L-cysteine + ATP + L-glutamate → gamma-L-glutamyl-L-cysteine + ADP + phosphate + H+  (CCO-CYTOSOL)
   Genes: PP_0243
   Note: BIOCYC: GLUTCYSLIG-RXN
2. gamma-L-Glutamyl-L-cysteine:glycine ligase (ADP-forming) (GLUTATHIONE-SYN-RXN), EC 6.3.2.3
   gamma-L-glutamyl-L-cysteine + glycine + ATP → glutathione + ADP + phosphate + H+  (CCO-CYTOSOL)
   Genes: PP_4993
   Note: BIOCYC: GLUTATHIONE-SYN-RXN

PWY-5667, PWY4FS-8, PWY0-1319, PWY4FS-7
1. CDP diglyceride pyrophosphorylase (CDPDIGLYSYN-RXN), EC 2.7.7.41
   a 1,2-diacyl-sn-glycerol 3-phosphate + CTP + H+ → a CDP-diacylglycerol + diphosphate  (CCO-CYTOSOL)
   Genes: PP_1596
   Note: BIOCYC: CDPDIGLYSYN-RXN
2. GLYC3PDEHYDROGBIOSYN-RXN-GLYCEROL-3P/NADP//DIHYDROXY-ACETONE-PHOSPHATE/NADPH/PROTON.59., EC 1.1.1.94
   glycerone phosphate + NADPH + H+ → sn-glycerol 3-phosphate + NADP+  (CCO-CYTOSOL)
   Genes: PP_4169
   Note: BIOCYC: GLYC3PDEHYDROGBIOSYN-RXN

PWY-5785, POLYISOPRENSYN-PWY
1. di-trans,poly-cis-Decaprenyl-diphosphate:isopentenyl-diphosphate (RXN-8999), EC 2.5.1.31
   8 isopentenyl diphosphate + (2E,6E)-farnesyl diphosphate → di-trans,octa-cis-undecaprenyl diphosphate + 8 diphosphate  (CCO-CYTOSOL)
   Genes: PP_1595
   Note: BIOCYC: RXN-8999
2. Undecaprenyl-diphosphate phosphohydrolase (UNDECAPRENYL-DIPHOSPHATASE-RXN), EC 3.6.1.27
   di-trans,octa-cis-undecaprenyl diphosphate + H2O → di-trans,octa-cis-undecaprenyl phosphate + phosphate + H+  (CCO-CYTOSOL)
   Genes: PP_2862
   Note: BIOCYC: UNDECAPRENYL-DIPHOSPHATASE-RXN

PWY-7176, PWY-7211, PWY-7208, PWY0-162
1. ATP:nucleoside-phosphate phosphotransferase (RXN-12002), EC 2.7.4.14, 2.7.4.22
   UMP + ATP → UDP + ADP  (CCO-CYTOSOL)
   Genes: (PP_1771) or (PP_1593)
   Note: BIOCYC: RXN-12002
2. ATP:nucleoside-diphosphate phosphatransferase (UDPKIN-RXN), EC 2.7.4.6
   UDP + ATP → UTP + ADP  (CCO-CYTOSOL)
   Genes: PP_0849
   Note: BIOCYC: UDPKIN-RXN

METHIONINE-DEG1-PWY, PWY-6292, PWY-5041
1. S-Adenosyl-L-homocysteine hydrolase (ADENOSYLHOMOCYSTEINASE-RXN), EC 3.3.1.1
   S-adenosyl-L-homocysteine + H2O → adenosine + L-homocysteine  (CCO-CYTOSOL)
   Genes: PP_4976
   Note: BIOCYC: ADENOSYLHOMOCYSTEINASE-RXN

METHIONINE-DEG1-PWY, PWY-6292, PWY-5041, SAM-PWY, PWY-6151
1. ATP:L-methione S-adenosyltransferase (S-ADENMETSYN-RXN), EC 2.5.1.6
   L-methionine + ATP + H2O → S-adenosyl-L-methionine + diphosphate + phosphate  (CCO-CYTOSOL)
   Genes: PP_4967
   Note: BIOCYC: S-ADENMETSYN-RXN

alginate degradation
1. RXN-12877
   4-deoxy-L-erythro-hex-4-enopyranuronate ⇌ (4S,5S)-4,5-dihydroxy-2,6-dioxohexanoate  (CCO-CYTOSOL)
   Note: BIOCYC: RXN-12877
2. 2-Dehydro-3-deoxy-D-gluconate:NADP+ 6-oxidoreductase (RXN-13040), EC 1.1.1.126
   (4S,5S)-4,5-dihydroxy-2,6-dioxohexanoate + NADPH + H+ → 2-dehydro-3-deoxy-D-gluconate + NADP+  (CCO-CYTOSOL)
   Note: BIOCYC: RXN-13040

L-proline degradation I
1. RXN-14903-PRO/UBIQUINONE-8//L-DELTA1-PYRROLINE_5-CARBOXYLATE/CPD-9956/PROTON.67., EC 1.5.5.2
   L-proline [CCO-IN] + ubiquinone-8 [CCO-OUT-CCO-IN] → (S)-1-pyrroline-5-carboxylate [CCO-IN] + ubiquinol-8 [CCO-OUT-CCO-IN] + H+ [CCO-IN]
   Genes: PP_4947
   Note: BIOCYC: RXN-14903

proline to cytochrome bo oxidase electron transfer
1. RXN0-7008-PRO/UBIQUINONE-8//L-DELTA1-PYRROLINE_5-CARBOXYLATE/CPD-9956/PROTON.67., EC 1.5.5.2
   L-proline [CCO-IN] + ubiquinone-8 [CCO-OUT-CCO-IN] → (S)-1-pyrroline-5-carboxylate [CCO-IN] + ubiquinol-8 [CCO-OUT-CCO-IN] + H+ [CCO-IN]
   Genes: PP_4947
   Note: BIOCYC: RXN0-7008

PWY-6853, PROUT-PWY, ARGASEDEG-PWY
1. L-Glutamate 5-semialdehyde:NAD+ oxidoreductase (RXN-14116), EC 1.2.1.88
   L-glutamate-5-semialdehyde + NAD+ + H2O → NADH + L-glutamate + 2 H+  (CCO-CYTOSOL)
   Genes: PP_4947
   Note: BIOCYC: RXN-14116

PWY-6853, PROUT-PWY, PROSYN-PWY, PWY-3341
1. L-glutamate 5-semialdehyde dehydratase (spontaneous) (SPONTPRO-RXN)
   (S)-1-pyrroline-5-carboxylate + H2O + H+ ⇌ L-glutamate-5-semialdehyde  (CCO-CYTOSOL)
   Note: BIOCYC: SPONTPRO-RXN

PWY-5913, FERMENTATION-PWY
1. PEP carboxylase (PEPCARBOX-RXN), EC 4.1.1.31
   hydrogencarbonate + phosphoenolpyruvate → oxaloacetate + phosphate  (CCO-CYTOSOL)
   Genes: PP_1505
   Note: BIOCYC: PEPCARBOX-RXN

KDOSYN-PWY, LPSSYN-PWY, KDO-NAGLIPASYN-PWY
1. 3-deoxy-D-manno-octulosonic acid transferase (KDOTRANS-RXN), EC 2.4.99.12
   lipid IVA + CMP-3-deoxy-beta-D-manno-octulosonate → alpha-Kdo-(2->6)-lipid IVA + CMP + H+  (CCO-CYTOSOL)
   Genes: PP_4928
   Note: BIOCYC: KDOTRANS-RXN
2. 3-deoxy-D-manno-octulosonic acid transferase (KDOTRANS2-RXN), EC 2.4.99.13
   alpha-Kdo-(2->6)-lipid IVA + CMP-3-deoxy-beta-D-manno-octulosonate → CMP + alpha-Kdo-(2->4)-alpha-Kdo-(2->6)-lipid IVA + H+  (CCO-CYTOSOL)
   Genes: PP_4928
   Note: BIOCYC: KDOTRANS2-RXN

HOMOSER-THRESYN-PWY, THRESYN-PWY, PWY-3001
1. ATP:L-homoserine O-phosphotransferase (HOMOSERKIN-RXN), EC 2.7.1.39
   L-homoserine + ATP → O-phospho-L-homoserine + ADP + H+  (CCO-CYTOSOL)
   Genes: PP_0121
   Note: BIOCYC: HOMOSERKIN-RXN
2. O-Phospho-L-homoserine phospho-lyase (adding water) (THRESYN-RXN), EC 4.2.3.1
   O-phospho-L-homoserine + H2O → L-threonine + phosphate  (CCO-CYTOSOL)
   Genes: (PP_0662) or (PP_1471)
   Note: BIOCYC: THRESYN-RXN

HOMOSERSYN-PWY, PWY-3001, THRESYN-PWY, PWY-5345
1. HOMOSERDEHYDROG-RXN-HOMO-SER/NAD//L-ASPARTATE-SEMIALDEHYDE/NADH/PROTON.51., EC 1.1.1.3
   L-aspartate-semialdehyde + NADH + H+ → L-homoserine + NAD+  (CCO-CYTOSOL)
   Genes: (PP_0664) or (PP_1470)
   Note: BIOCYC: HOMOSERDEHYDROG-RXN
2. HOMOSERDEHYDROG-RXN-HOMO-SER/NADP//L-ASPARTATE-SEMIALDEHYDE/NADPH/PROTON.53., EC 1.1.1.3
   L-aspartate-semialdehyde + NADPH + H+ → L-homoserine + NADP+  (CCO-CYTOSOL)
   Genes: (PP_0664) or (PP_1470)
   Note: BIOCYC: HOMOSERDEHYDROG-RXN

PWY-6890, PWY-6895, THISYN-PWY
1. 5-amino-1-(5-phospho-D-ribosyl)imidazole formate-lyase (decarboxylating, 4-amino-2-methyl-5-phosphomethylpyrimidine-forming) (PYRIMSYN1-RXN), EC 4.1.99.17
   5-amino-1-(5-phospho-beta-D-ribosyl)imidazole + S-adenosyl-L-methionine → 4-amino-2-methyl-5-(phosphooxymethyl)pyrimidine + carbon monoxide + formate + L-methionine + 5'-deoxyadenosine + 3 H+  (CCO-CYTOSOL)
   Genes: PP_4922
   Note: BIOCYC: PYRIMSYN1-RXN

phosphatidylethanolamine biosynthesis I
1. CDP-diacylglycerol-L-serine O-phosphatidyltransferase (PHOSPHASERSYN-RXN), EC 2.7.8.8
   a CDP-diacylglycerol + L-serine → a 3-O-sn-phosphatidyl-L-serine + CMP + H+  (CCO-CYTOSOL)
   Genes: (PP_4677) or (PP_3664)
   Note: BIOCYC: PHOSPHASERSYN-RXN
2. PS decarboxylase (PHOSPHASERDECARB-RXN), EC 4.1.1.65
   a 3-O-sn-phosphatidyl-L-serine + H+ → an L-1-phosphatidylethanolamine + CO2  (CCO-CYTOSOL)
   Genes: PP_4908
   Note: BIOCYC: PHOSPHASERDECARB-RXN

thiosulfate disproportionation IV (rhodanese)
1. thiosulfate:cyanide sulfurtranserase (THIOSULFATE-SULFURTRANSFERASE-RXN), EC 2.8.1.1
   hydrogen cyanide + thiosulfate → thiocyanate + sulfite + 2 H+  (CCO-CYTOSOL)
   Genes: (PP_0398) or (PP_4907)
   Note: BIOCYC: THIOSULFATE-SULFURTRANSFERASE-RXN

CATECHOL-ORTHO-CLEAVAGE-PWY, PWY-5417, PROTOCATECHUATE-ORTHO-CLEAVAGE-PWY, PWY-5431
1. 3-OXOADIPATE-ENOL-LACTONASE-RXN (_3-OXOADIPATE-ENOL-LACTONASE-RXN), EC 3.1.1.24
   (4,5-dihydro-5-oxofuran-2-yl)-acetate + H2O → 3-oxoadipate + H+  (CCO-CYTOSOL)
   Genes: PP_1380
   Note: BIOCYC: 3-OXOADIPATE-ENOL-LACTONASE-RXN

PYRIDNUCSYN-PWY, PWY-5653, PYRIDNUCSAL-PWY, PWY-7761
1. ATP:nicotinamide-nucleotide adenylyltransferase (NICONUCADENYLYLTRAN-RXN), EC 2.7.7.18
   beta-nicotinate D-ribonucleotide + ATP + H+ → nicotinate adenine dinucleotide + diphosphate  (CCO-CYTOSOL)
   Genes: PP_4810
   Note: BIOCYC: NICONUCADENYLYLTRAN-RXN
2. Deamido-NAD+:L-glutamine amido-ligase (AMP-forming) (NAD-SYNTH-GLN-RXN), EC 6.3.5.1
   nicotinate adenine dinucleotide + L-glutamine + ATP + H2O → AMP + diphosphate + NAD+ + L-glutamate + H+  (CCO-CYTOSOL)
   Genes: PP_4869
   Note: BIOCYC: NAD-SYNTH-GLN-RXN

GDP-mycosamine biosynthesis
1. GDP-4-dehydro-6-deoxy-mannose-3,4-isomerase (RXN-15969)
   GDP-4-dehydro-alpha-D-rhamnose → GDP-3-dehydro-6-deoxy-alpha-D-mannose  (CCO-CYTOSOL)
   Note: BIOCYC: RXN-15969
2. RXN-15970, EC 2.6.1.-
   GDP-3-dehydro-6-deoxy-alpha-D-mannose + an aminated amino group donor → GDP-mycosamine + a deaminated amino group donor  (CCO-CYTOSOL)
   Note: BIOCYC: RXN-15970

acrylonitrile degradation I
1. acrylamide hydro-lyase (R310-RXN), EC 4.2.1.84
   acrylonitrile + H2O → acrylamide  (CCO-CYTOSOL)
   Note: BIOCYC: R310-RXN
2. AMID5 (R311-RXN), EC 3.5.1.4
   acrylamide + H2O → acrylate + ammonium  (CCO-CYTOSOL)
   Genes: PP_5629
   Note: BIOCYC: R311-RXN

L-arginine biosynthesis II (acetyl cycle)
1. N2-Acetyl-L-ornithine:L-glutamate N-acetyltransferase (GLUTAMATE-N-ACETYLTRANSFERASE-RXN), EC 2.3.1.35
   N-acetyl-L-ornithine + L-glutamate → L-ornithine + N-acetyl-L-glutamate  (CCO-CYTOSOL)
   Genes: PP_1346
   Note: BIOCYC: GLUTAMATE-N-ACETYLTRANSFERASE-RXN

peptidoglycan biosynthesis I (meso-diaminopimelate containing)
1. UDPMurAc(oyl-L-Ala-D-gamma-Glu-L-Lys-D-Ala-D-Ala):undecaprenyl- (PHOSNACMURPENTATRANS-RXN), EC 2.7.8.13
   di-trans,octa-cis-undecaprenyl phosphate + UDP-N-acetyl-alpha-D-muramoyl-L-alanyl-gamma-D-glutamyl-meso-2,6-diaminopimeloyl-D-alanyl-D-alanine → undecaprenyldiphospho-N-acetylmuramoyl-L-alanyl-gamma-D-glutamyl-meso-2,6-diaminopimeloyl-D-alanyl-D-alanine + UMP  (CCO-CYTOSOL)
   Genes: PP_1334
   Note: BIOCYC: PHOSNACMURPENTATRANS-RXN
2. UDP-N-acetyl-D-glucosamine:N-acetylmuramoyl-L-alanyl-D-glutamyl-meso-2,6-diaminopimelyl-D-alanyl-D-alanine-diphosphoundecaprenol 4-beta-N-acetylglucosaminlytransferase (NACGLCTRANS-RXN), EC 2.4.1.227
   undecaprenyldiphospho-N-acetylmuramoyl-L-alanyl-gamma-D-glutamyl-meso-2,6-diaminopimeloyl-D-alanyl-D-alanine + UDP-N-acetyl-alpha-D-glucosamine → ditrans,octacis-undecaprenyldiphospho-[(N-acetyl-beta-D-glucosaminyl)-(1,4)-]-N-acetyl-alpha-D-muramoyl-L-alanyl-gamma-D-glutamyl-meso-2,6-diaminopimeloyl-D-alanyl-D-alanine + UDP + H+  (CCO-CYTOSOL)
   Genes: PP_1337
   Note: BIOCYC: NACGLCTRANS-RXN

indole-3-acetate biosynthesis III (bacteria)
1. L-Tryptophan:oxygen 2-oxidoreductase(decarboxylating) (TRYPTOPHAN-2-MONOOXYGENASE-RXN), EC 1.13.12.3
   L-tryptophan + oxygen → (indol-3-yl)acetamide + CO2 + H2O  (CCO-CYTOSOL)
   Note: BIOCYC: TRYPTOPHAN-2-MONOOXYGENASE-RXN

lipoate biosynthesis and incorporation III (Bacillus)
1. octanoyl:GcvH transferase (RXN-13037), EC 2.3.1.181
   [glycine cleavage system lipoyl-carrier protein]-L-lysine + an octanoyl-[acp] → a [glycine-cleavage complex H protein] N6-octanoyl-L-lysine + a soluble [acyl-carrier protein] + H+  (CCO-CYTOSOL)
   Genes: PP_4801
   Note: BIOCYC: RXN-13037
2. GcvH:[lipoyl domain] amidotransferase (RXN-13036), EC 2.3.1.204
   a [lipoyl-carrier protein]-L-lysine + a [glycine-cleavage complex H protein] N6-octanoyl-L-lysine → a [lipoyl-carrier protein] N6-octanoyl-L-lysine + [glycine cleavage system lipoyl-carrier protein]-L-lysine  (CCO-CYTOSOL)
   Note: BIOCYC: RXN-13036

lipoate biosynthesis and incorporation I
1. LipB (RXN0-947), EC 2.3.1.181
   a [lipoyl-carrier protein]-L-lysine + an octanoyl-[acp] → a [lipoyl-carrier protein] N6-octanoyl-L-lysine + a soluble [acyl-carrier protein] + H+  (CCO-CYTOSOL)
   Genes: PP_4801
   Note: BIOCYC: RXN0-947

PWY-6987, PWY0-501
1. LS (RXN0-949), EC 2.8.1.8
   an [Fe-S] cluster scaffold protein carrying a [4Fe-4S]+2 cluster + a [lipoyl-carrier protein] N6-octanoyl-L-lysine + 6 a reduced ferredoxin [iron-sulfur] cluster + 2 S-adenosyl-L-methionine + 6 H+ → an [Fe-S] cluster scaffold protein + 2 sulfide(2-) + 4 Fe2+ + a [lipoyl-carrier protein] N6-dihydrolipoyl-L-lysine + 2 L-methionine + 2 5'-deoxyadenosine + 6 an oxidized ferredoxin [iron-sulfur] cluster  (CCO-CYTOSOL)
   Genes: PP_4800
   Note: BIOCYC: RXN0-949

thiamine salvage II
1. ATP:4-methyl-5-(2-hydroxyethyl)-thiazole 2-phosphotransferase (THIAZOLSYN3-RXN), EC 2.7.1.50
   5-(2-hydroxyethyl)-4-methylthiazole + ATP → 4-methyl-5-(2-phosphooxyethyl)thiazole + ADP + H+  (CCO-CYTOSOL)
   Note: BIOCYC: THIAZOLSYN3-RXN
2. 2-Methyl-4-amino-5-hydroxymethylpyrimidine-diphosphate:4-methyl-5- (THI-P-SYN-RXN), EC 2.5.1.3
   4-methyl-5-(2-phosphooxyethyl)thiazole + 4-amino-2-methyl-5-(diphosphomethyl)pyrimidine + H+ → thiamine phosphate + diphosphate  (CCO-CYTOSOL)
   Genes: (PP_1348) or (PP_4783)
   Note: BIOCYC: THI-P-SYN-RXN

PWY-6893, PWY-6895
1. 2-methyl-4-amino-5-hydroxymethylpyrimidine-diphosphate:2-(2-carboxy-4-methylthiazol-5-yl)ethyl phosphate 2-methyl-4-aminopyrimidine-5-methenyltransferase (RXN-12610), EC 2.5.1.3
   2-(2-carboxy-4-methylthiazol-5-yl)ethyl phosphate + 4-amino-2-methyl-5-(diphosphomethyl)pyrimidine + 2 H+ → thiamine phosphate + CO2 + diphosphate  (CCO-CYTOSOL)
   Genes: (PP_1348) or (PP_4783)
   Note: BIOCYC: RXN-12610

PWY-6894, THISYN-PWY
1. thiamin phosphate synthase (RXN-12611), EC 2.5.1.3
   4-amino-2-methyl-5-(diphosphomethyl)pyrimidine + 2-[(2R,5Z)-2-carboxy-4-methylthiazol-5(2H)-ylidene]ethyl phosphate + 2 H+ → thiamine phosphate + CO2 + diphosphate  (CCO-CYTOSOL)
   Genes: (PP_1348) or (PP_4783)
   Note: BIOCYC: RXN-12611

L-methionine degradation II
1. L-methionine methanethiol-lyase (RXN-14301)
   L-methionine → methanethiol + (2Z)-2-aminobut-2-enoate + H+  (CCO-CYTOSOL)
   Genes: PP_1308
   Note: BIOCYC: RXN-14301

PWY-5340, SO4ASSIM-PWY, SULFATE-CYS-PWY, PWY-5345
1. ATP:sulfate adenylyltransferase (SULFATE-ADENYLYLTRANS-RXN), EC 2.7.7.4
   sulfate + ATP + H+ → adenosine 5'-phosphosulfate + diphosphate  (CCO-CYTOSOL)
   Genes: (PP_1303) or (PP_1304)
   Note: BIOCYC: SULFATE-ADENYLYLTRANS-RXN
2. ATP:adenylylsulfate 3'-phosphotransferase (ADENYLYLSULFKIN-RXN), EC 2.7.1.25
   adenosine 5'-phosphosulfate + ATP → 3'-phosphoadenylyl-sulfate + ADP + H+  (CCO-CYTOSOL)
   Genes: PP_1304
   Note: BIOCYC: ADENYLYLSULFKIN-RXN

PWY-6499, GLUCARDEG-PWY, GLUCARGALACTSUPER-PWY
1. D-Glucarate hydro-lyase (GLUCARDEHYDRA-RXN), EC 4.2.1.40
   D-glucarate → 5-dehydro-4-deoxy-D-glucarate + H2O  (CCO-CYTOSOL)
   Genes: PP_4757
   Note: BIOCYC: GLUCARDEHYDRA-RXN

PWY-4984, ARGSYN-PWY, PWY-5686, PWY0-162, PWY-7211, ARGSYNBSUB-PWY
1. rxn07456 (RXN-13202), EC 6.3.4.16
   hydrogencarbonate + 2 ATP + ammonium → carbamoyl phosphate + 2 ADP + phosphate + 2 H+  (CCO-CYTOSOL)
   Genes: (PP_4723) or (PP_4724)
   Note: BIOCYC: RXN-13202

ARGSYN-PWY, PWY-5686, PWY0-162, PWY-7211, ARGSYNBSUB-PWY
1. Carbon-dioxide:L-glutamine amido-ligase (ADP-forming, (CARBPSYN-RXN), EC 6.3.5.5
   hydrogencarbonate + L-glutamine + 2 ATP + H2O → carbamoyl phosphate + 2 ADP + phosphate + L-glutamate + 2 H+  (CCO-CYTOSOL)
   Genes: (PP_4724) or (PP_4723)
   Note: BIOCYC: CARBPSYN-RXN

PWY0-1313, ACETATEUTIL-PWY, PWY66-21
1. Acetate:CoA ligase (AMP-forming) (ACETATE--COA-LIGASE-RXN), EC 6.2.1.1
   acetate + CoA + ATP → acetyl-CoA + AMP + diphosphate  (CCO-CYTOSOL)
   Genes: (PP_4487) or (PP_4702)
   Note: BIOCYC: ACETATE--COA-LIGASE-RXN

L-phenylalanine degradation II (anaerobic)
1. Phenylpyruvate carboxy-lyase (PHENYLPYRUVATE-DECARBOXYLASE-RXN), EC 4.1.1.43
   keto-phenylpyruvate + H+ → phenylacetaldehyde + CO2  (CCO-CYTOSOL)
   Note: BIOCYC: PHENYLPYRUVATE-DECARBOXYLASE-RXN
2. Phenylacetaldehyde:NAD+ oxidoreductase (PHENDEHYD-RXN), EC 1.2.1.39
   phenylacetaldehyde + NAD+ + H2O → phenylacetate + NADH + 2 H+  (CCO-CYTOSOL)
   Genes: (PP_3463) or (PP_2680) or (PP_2487) or (PP_0545)
   Note: BIOCYC: PHENDEHYD-RXN

pectin degradation I
1. digalacturonate lyase (RXN-11459), EC 4.2.2.-
   alpha-D-galacturonosy-(1->4)-alpha-D-galacturonate → D-galactopyranuronate + 4-deoxy-L-threo-hex-4-enopyranuronate  (CCO-CYTOSOL)
   Note: BIOCYC: RXN-11459

pectin degradation II
1. RXN-14753
   D-galactopyranuronate ⇌ aldehydo-D-galacturonate  (CCO-CYTOSOL)
   Note: BIOCYC: RXN-14753
2. RXN-14362, EC 5.1.2.7
   D-tagaturonate → D-fructuronate  (CCO-CYTOSOL)
   Note: BIOCYC: RXN-14362

ARGASEDEG-PWY, PWY-4984
1. L-Arginine amidinohydrolase (ARGINASE-RXN), EC 3.5.3.1
   L-arginine + H2O → L-ornithine + urea  (CCO-CYTOSOL)
   Note: BIOCYC: ARGINASE-RXN

PWY-7227, PWY-7229
1. ADPREDUCT-RXN, EC 1.17.4.1
   a reduced thioredoxin + ADP → an oxidized thioredoxin + dADP + H2O  (CCO-CYTOSOL)
   Genes: (PP_1177) or (PP_1179)
   Note: BIOCYC: ADPREDUCT-RXN

O-antigen building blocks biosynthesis (E. coli)
1. UDP-D-galactopyranose furanomutase (GALPMUT-RXN), EC 5.4.99.9
   UDP-alpha-D-galactose → UDP-alpha-D-galactofuranose  (CCO-CYTOSOL)
   Note: BIOCYC: GALPMUT-RXN

PWY-7226, PWY-7228
1. GDPREDUCT-RXN, EC 1.17.4.1
   a reduced thioredoxin + GDP → dGDP + an oxidized thioredoxin + H2O  (CCO-CYTOSOL)
   Genes: (PP_1177) or (PP_1179)
   Note: BIOCYC: GDPREDUCT-RXN

parathion degradation
1. rxn03721 (ARYLDIALKYL-PHOSPHATASE-RXN), EC 3.1.8.1
   parathion + H2O → 4-nitrophenol + diethylthiophosphate + 2 H+  (CCO-CYTOSOL)
   Genes: PP_5654
   Note: BIOCYC: ARYLDIALKYL-PHOSPHATASE-RXN
2. rxn03782 (PHOSPHO-DETHIO-RXN), EC 3.13.1.-
   diethylthiophosphate + H2O → diethylphosphate + hydrogen sulfide  (CCO-CYTOSOL)
   Note: BIOCYC: PHOSPHO-DETHIO-RXN

PLPSAL-PWY, PYRIDOXSYN-PWY, PWY0-845
1. Pyridoxine 5-phosphate:oxygen oxidoreductase (deaminating) (PNPOXI-RXN), EC 1.4.3.5
   pyridoxine 5'-phosphate + oxygen → pyridoxal 5'-phosphate + hydrogen peroxide  (CCO-CYTOSOL)
   Genes: PP_1129
   Note: BIOCYC: PNPOXI-RXN

CYSTSYN-PWY, SULFATE-CYS-PWY, PWY-7870
1. serine O-acetyltransferase (SERINE-O-ACETTRAN-RXN), EC 2.3.1.30
   acetyl-CoA + L-serine → O-acetyl-L-serine + CoA  (CCO-CYTOSOL)
   Genes: (PP_0228) or (PP_0385) or (PP_0840) or (PP_1110)
   Note: BIOCYC: SERINE-O-ACETTRAN-RXN

PWY-4984, ARGSYN-PWY, ARGSYNBSUB-PWY
1. L-Citrulline:L-aspartate ligase (AMP-forming) (ARGSUCCINSYN-RXN), EC 6.3.4.5
   L-citrulline + L-aspartate + ATP → L-arginino-succinate + AMP + diphosphate + H+  (CCO-CYTOSOL)
   Genes: PP_1088
   Note: BIOCYC: ARGSUCCINSYN-RXN
2. N-(L-Argininosuccinate) arginie-lyase (ARGSUCCINLYA-RXN), EC 4.3.2.1
   L-arginino-succinate → L-arginine + fumarate  (CCO-CYTOSOL)
   Genes: PP_0184
   Note: BIOCYC: ARGSUCCINLYA-RXN

CITRULLINE-DEG-PWY, ARGDEGRAD-PWY, PWY-4984, ARGSYN-PWY, ARGSYNBSUB-PWY
1. Carbamoyl-phosphate:L-ornithine carbamoyltransferase (ORNCARBAMTRANSFER-RXN), EC 2.1.3.3
   L-ornithine + carbamoyl phosphate ⇌ L-citrulline + phosphate + H+  (CCO-CYTOSOL)
   Genes: (PP_1000) or (PP_1079)
   Note: BIOCYC: ORNCARBAMTRANSFER-RXN

PWY-4261, PWY0-381
1. ATP:glycerol 3-phosphotransferase (GLYCEROL-KIN-RXN), EC 2.7.1.30
   glycerol + ATP → ADP + sn-glycerol 3-phosphate + H+  (CCO-CYTOSOL)
   Genes: PP_1075
   Note: BIOCYC: GLYCEROL-KIN-RXN

PWY-5695, PWY-6353, PWY-7221, PWY-7228
1. IMP:NAD+ oxidoreductase (IMP-DEHYDROG-RXN), EC 1.1.1.205
   IMP + NAD+ + H2O ⇌ XMP + NADH + H+  (CCO-CYTOSOL)
   Genes: PP_1031
   Note: BIOCYC: IMP-DEHYDROG-RXN

GALACTUROCAT-PWY, PWY-7310, ENTNER-DOUDOROFF-PWY, GLYCOLYSIS-E-D
1. 2-dehydro-3-deoxy-D-gluconate-6-phosphate (KDPGALDOL-RXN), EC 4.1.2.14, 4.1.2.55
   2-dehydro-3-deoxy-D-gluconate 6-phosphate → D-glyceraldehyde 3-phosphate + pyruvate  (CCO-CYTOSOL)
   Genes: PP_1024
   Note: BIOCYC: KDPGALDOL-RXN

ENTNER-DOUDOROFF-PWY, GLYCOLYSIS-E-D
1. 6-Phospho-D-gluconate hydro-lyase (PGLUCONDEHYDRAT-RXN), EC 4.2.1.12
   D-gluconate 6-phosphate → 2-dehydro-3-deoxy-D-gluconate 6-phosphate + H2O  (CCO-CYTOSOL)
   Genes: PP_1010
   Note: BIOCYC: PGLUCONDEHYDRAT-RXN

L-arginine degradation V (arginine deiminase pathway)
1. L-Arginine iminohydrolase (ARGININE-DEIMINASE-RXN), EC 3.5.3.6
   L-arginine + H2O → L-citrulline + ammonium  (CCO-CYTOSOL)
   Genes: PP_1001
   Note: BIOCYC: ARGININE-DEIMINASE-RXN

PWY-5169, PWY-5724, PWY-5703
1. Urea-1-carboxylate amidohydrolase (ALLOPHANATE-HYDROLASE-RXN), EC 3.5.1.54
   urea-1-carboxylate + H2O + 3 H+ → 2 CO2 + 2 ammonium  (CCO-CYTOSOL)
   Genes: PP_4576
   Note: BIOCYC: ALLOPHANATE-HYDROLASE-RXN

CITRULLINE-DEG-PWY, ARGDEGRAD-PWY, PWY0-41
1. ATP:carbamate phosphotransferase (CARBAMATE-KINASE-RXN), EC 2.7.2.2
   CO2 + ATP + ammonium ⇌ carbamoyl phosphate + ADP + 2 H+  (CCO-CYTOSOL)
   Genes: PP_0999
   Note: BIOCYC: CARBAMATE-KINASE-RXN

propanoyl-CoA degradation II
1. propionyl-CoA oxidase (RXN-15977), EC 1.3.3.6
   propanoyl-CoA + oxygen → acryloyl-CoA + hydrogen peroxide  (CCO-CYTOSOL)
   Note: BIOCYC: RXN-15977

PWY-6638, SERDEG-PWY, LCYSDEG-PWY
1. RXN-15124
   2-aminoprop-2-enoate → 2-iminopropanoate  (CCO-CYTOSOL)
   Note: BIOCYC: RXN-15124
2. RXN-15127, EC 3.5.99.10
   2-iminopropanoate + H2O → pyruvate + ammonium  (CCO-CYTOSOL)
   Note: BIOCYC: RXN-15127

L-cysteine degradation II
1. RXN-15129
   L-cysteine → 2-aminoprop-2-enoate + hydrogen sulfide  (CCO-CYTOSOL)
   Genes: PP_4571
   Note: BIOCYC: RXN-15129

CYSTSYN-PWY, SULFATE-CYS-PWY
1. O3-Acetyl-L-serine acetate-lyase (adding hydrogen sulfide) (ACSERLY-RXN), EC 2.5.1.47
   O-acetyl-L-serine + hydrogen sulfide → L-cysteine + acetate + H+  (CCO-CYTOSOL)
   Genes: (PP_1654) or (PP_4571)
   Note: BIOCYC: ACSERLY-RXN

DETOX1-PWY, DETOX1-PWY-1, PWY-6854
1. Superoxide:superoxide oxidoreductase (SUPEROX-DISMUT-RXN), EC 1.15.1.1
   2 superoxide + 2 H+ → oxygen + hydrogen peroxide  (CCO-CYTOSOL)
   Genes: (PP_0915) or (PP_0946)
   Note: BIOCYC: SUPEROX-DISMUT-RXN

ORNDEG-PWY, PWY-46
1. L-Ornithine carboxy-lyase (ORNDECARBOX-RXN), EC 4.1.1.17
   L-ornithine + H+ → CO2 + putrescine  (CCO-CYTOSOL)
   Genes: PP_0864
   Note: BIOCYC: ORNDECARBOX-RXN

PPGPPMET-PWY, PWY-7221, PWY-7228
1. ATP:nucleoside-diphosphate phosphatransferase (GDPKIN-RXN), EC 2.7.4.6
   GDP + ATP → GTP + ADP  (CCO-CYTOSOL)
   Genes: PP_0849
   Note: BIOCYC: GDPKIN-RXN

PWY-7227, PWY-7229, PWY-7224
1. ATP:nucleoside-diphosphate phosphatransferase (DADPKIN-RXN), EC 2.7.4.6
   dADP + ATP → dATP + ADP  (CCO-CYTOSOL)
   Genes: PP_0849
   Note: BIOCYC: DADPKIN-RXN

PWY-5123, UBISYN-PWY, POLYISOPRENSYN-PWY
1. Isopentenyl-diphosphate delta3-delta2-isomerase (IPPISOM-RXN), EC 5.3.3.2
   isopentenyl diphosphate ⇌ dimethylallyl diphosphate  (CCO-CYTOSOL)
   Note: BIOCYC: IPPISOM-RXN
2. Geranyl-diphosphate:isopentenyl-diphosphate geranyltrans-transferase (FPPSYN-RXN), EC 2.5.1.10
   geranyl diphosphate + isopentenyl diphosphate → (2E,6E)-farnesyl diphosphate + diphosphate  (CCO-CYTOSOL)
   Genes: PP_0528
   Note: BIOCYC: FPPSYN-RXN

PWY-7226, PWY-7228, PWY-7224
1. ATP:nucleoside-diphosphate phosphatransferase (DGDPKIN-RXN), EC 2.7.4.6
   dGDP + ATP → dGTP + ADP  (CCO-CYTOSOL)
   Genes: PP_0849
   Note: BIOCYC: DGDPKIN-RXN

L-lysine biosynthesis VI
1. LL-2,6-diaminoheptanedioate:2-oxoglutarate aminotransferase (RXN-7737), EC 2.6.1.83
   L,L-diaminopimelate + 2-oxoglutarate ⇌ (S)-2,3,4,5-tetrahydrodipicolinate + L-glutamate + H2O + H+  (CCO-CYTOSOL)
   Genes: PP_0817
   Note: BIOCYC: RXN-7737

PWY0-1544, PWY0-1561, PWY0-1329
1. RXN0-5268-CPD-9956/OXYGEN-MOLECULE/PROTON//UBIQUINONE-8/WATER/PROTON.59., EC 1.10.3.10
   oxygen [CCO-IN] + 2 ubiquinol-8 [T] + 5 H+ [CCO-IN] → 2 ubiquinone-8 [T] + 2 H2O [CCO-IN] + 5 H+ [CCO-OUT]
   Genes: (PP_0815) or (PP_0814) or (PP_0813) or (PP_0812)
   Note: BIOCYC: RXN0-5268

L-ornithine degradation I (L-proline biosynthesis)
1. L-Ornithine ammonia-lyase(cyclizing) (ORNITHINE-CYCLODEAMINASE-RXN), EC 4.3.1.12
   L-ornithine → L-proline + ammonium  (CCO-CYTOSOL)
   Genes: (PP_3190) or (PP_3533) or (PP_4431)
   Note: BIOCYC: ORNITHINE-CYCLODEAMINASE-RXN

PWY-6537, 4AMINOBUTMETAB-PWY, ARGDEG-PWY, PWY-6993
1. Succinate-semialdehyde:NADP+ oxidoreductase (SUCCSEMIALDDEHYDROG-RXN), EC 1.2.1.79
   succinate semialdehyde + NADP+ + H2O → succinate + NADPH + 2 H+  (CCO-CYTOSOL)
   Genes: (PP_0213) or (PP_4422)
   Note: BIOCYC: SUCCSEMIALDDEHYDROG-RXN

PWY-5046, VALDEG-PWY
1. 2.3.1.168-RXN (_2.3.1.168-RXN)
   an [apo BCAA dehydrogenase E2 protein] N6-dihydrolipoyl-L-lysine + isobutanoyl-CoA ⇌ an [apo BCAA dehydrogenase E2 protein] N6-S-[2-methylpropanoyl]dihydrolipoyl-L-lysine + CoA  (CCO-CYTOSOL)
   Genes: (PP_4401) or (PP_4402) or (PP_4403) or (PP_4404)
   Note: BIOCYC: 2.3.1.168-RXN
2. 1.2.4.4-RXN (_1.2.4.4-RXN)
   3-methyl-2-oxobutanoate + an [apo BCAA dehydrogenase E2 protein] N6-lipoyl-L-lysine + H+ → an [apo BCAA dehydrogenase E2 protein] N6-S-[2-methylpropanoyl]dihydrolipoyl-L-lysine + CO2  (CCO-CYTOSOL)
   Genes: (PP_4401) or (PP_4402) or (PP_4403) or (PP_4404)
   Note: BIOCYC: 1.2.4.4-RXN

ARGDEG-III-PWY, PWY-43
1. Agmatine iminohydrolase (AGMATINE-DEIMINASE-RXN), EC 3.5.3.12
   agmatine + H2O → N-carbamoylputrescine + ammonium  (CCO-CYTOSOL)
   Genes: PP_0266
   Note: BIOCYC: AGMATINE-DEIMINASE-RXN
2. N-Carbamoylputrescine amidohydrolase (N-CARBAMOYLPUTRESCINE-AMIDASE-RXN), EC 3.5.1.53
   N-carbamoylputrescine + H2O + 2 H+ → CO2 + putrescine + ammonium  (CCO-CYTOSOL)
   Note: BIOCYC: N-CARBAMOYLPUTRESCINE-AMIDASE-RXN

fructose degradation
1. 1PFRUCTPHOSN-RXN (_1PFRUCTPHOSN-RXN), EC 2.7.1.56
   beta-D-fructofuranose 1-phosphate + ATP → beta-D-fructose 1,6-bisphosphate + ADP + H+  (CCO-CYTOSOL)
   Genes: PP_0794
   Note: BIOCYC: 1PFRUCTPHOSN-RXN

PYRIDNUCSYN-PWY, PWY-5653
1. Nicotinate-nucleotide:pyrophosphate phosphoribosyltransferase (QUINOPRIBOTRANS-RXN), EC 2.4.2.19
   quinolinate + 5-phospho-alpha-D-ribose 1-diphosphate + 2 H+ → beta-nicotinate D-ribonucleotide + CO2 + diphosphate  (CCO-CYTOSOL)
   Genes: PP_0787
   Note: BIOCYC: QUINOPRIBOTRANS-RXN

thioredoxin pathway
1. NADP-thioredoxin reductase (THIOREDOXIN-REDUCT-NADPH-RXN), EC 1.8.1.9
   an oxidized thioredoxin + NADPH + H+ → a reduced thioredoxin + NADP+  (CCO-CYTOSOL)
   Genes: PP_0786
   Note: BIOCYC: THIOREDOXIN-REDUCT-NADPH-RXN
2. THIOREDOXIN-RXN
   a reduced thioredoxin + an oxidized electron acceptor → an oxidized thioredoxin + a reduced electron acceptor  (CCO-CYTOSOL)
   Note: BIOCYC: THIOREDOXIN-RXN

partial TCA cycle (obligate autotrophs)
1. RXN-14970-SUC/UBIQUINONE-8//FUM/CPD-9956.31., EC 1.3.5.4
   fumarate [CCO-IN] + ubiquinol-8 [CCO-OUT-CCO-IN] → succinate [CCO-IN] + ubiquinone-8 [CCO-OUT-CCO-IN]
   Note: BIOCYC: RXN-14970

GLYCOLYSIS, GLYCOLYSIS-E-D, FERMENTATION-PWY
1. ATP:pyruvate O2-phosphotransferase (PEPDEPHOS-RXN), EC 2.7.1.40
   phosphoenolpyruvate + ADP + H+ → ATP + pyruvate  (CCO-CYTOSOL)
   Genes: (PP_1362) or (PP_4301)
   Note: BIOCYC: PEPDEPHOS-RXN

GALACTARDEG-PWY, GLUCARDEG-PWY, GLUCARGALACTSUPER-PWY
1. 5-Dehydro-4-deoxy-D-glucarate tartronate-semialdehyde-lyase (KDGALDOL-RXN), EC 4.1.2.20
   5-dehydro-4-deoxy-D-glucarate → tartronate semialdehyde + pyruvate  (CCO-CYTOSOL)
   Note: BIOCYC: KDGALDOL-RXN
2. TSA-REDUCT-RXN-GLYCERATE/NADP//TARTRONATE-S-ALD/NADPH/PROTON.46., EC 1.1.1.60
   tartronate semialdehyde + NADPH + H+ → D-glycerate + NADP+  (CCO-CYTOSOL)
   Genes: PP_4299
   Note: BIOCYC: TSA-REDUCT-RXN

GLYCOLATEMET-PWY, GLYCOL-GLYOXDEG-PWY
1. Glyoxylate carboxy-lyase (dimerizing) (GLYOCARBOLIG-RXN), EC 4.1.1.47
   2 glyoxylate + H+ → tartronate semialdehyde + CO2  (CCO-CYTOSOL)
   Genes: PP_4297
   Note: BIOCYC: GLYOCARBOLIG-RXN
2. (R)-Glycerate:NAD+ oxidoreductase (RXN0-5289), EC 1.1.1.-
   tartronate semialdehyde + NADH + H+ → D-glycerate + NAD+  (CCO-CYTOSOL)
   Genes: PP_4299
   Note: BIOCYC: RXN0-5289

PWY-5694, PWY-5705
1. (-)-Ureidoglycolate urea-lyase (UREIDOGLYCOLATE-LYASE-RXN), EC 4.3.2.3
   (S)-ureidoglycolate → glyoxylate + urea  (CCO-CYTOSOL)
   Genes: PP_4288
   Note: BIOCYC: UREIDOGLYCOLATE-LYASE-RXN

PWY-5697, PWY-5694, PWY-5698, PWY0-41, PWY-5705
1. (S)(+)-Allantoin amidohydrolase (ALLANTOINASE-RXN), EC 3.5.2.5
   (S)-(+)-allantoin + H2O → allantoate + H+  (CCO-CYTOSOL)
   Genes: PP_4286
   Note: BIOCYC: ALLANTOINASE-RXN

phosphatidylcholine biosynthesis VI
1. 2.7.8.24-RXN (_2.7.8.24-RXN)
   a CDP-diacylglycerol + choline → a phosphatidylcholine + CMP + H+  (CCO-CYTOSOL)
   Genes: PP_0731
   Note: BIOCYC: 2.7.8.24-RXN

PWY-6608, PWY-5695, SALVADEHYPOX-PWY, PWY-6353
1. xanthine:NAD+ oxidoreductase (RXN0-901), EC 1.17.1.4
   xanthine + NAD+ + H2O → urate + NADH + H+  (CCO-CYTOSOL)
   Genes: (PP_4234) or (PP_4278) or (PP_4279) or (PP_4280)
   Note: BIOCYC: RXN0-901

PWY-5783, UBISYN-PWY, POLYISOPRENSYN-PWY
1. Octaprenyl pyrophosphate synthase (RXN-8992), EC 2.5.1.90
   5 isopentenyl diphosphate + (2E,6E)-farnesyl diphosphate → all-trans-octaprenyl diphosphate + 5 diphosphate  (CCO-CYTOSOL)
   Genes: PP_0687
   Note: BIOCYC: RXN-8992

PWY-6605, P121-PWY, PWY-6610, PWY-7805, PWY-7807
1. AMP:pyrophosphate phosphoribosyltransferase (ADENPRIBOSYLTRAN-RXN), EC 2.4.2.7
   5-phospho-alpha-D-ribose 1-diphosphate + adenine → AMP + diphosphate  (CCO-CYTOSOL)
   Genes: PP_4266
   Note: BIOCYC: ADENPRIBOSYLTRAN-RXN

GLYSYN-PWY, SER-GLYSYN-PWY, 1CMET2-PWY, PWY-2161, PWY-2201
1. 5,10-Methylenetetrahydrofolate:glycine hydroxymethyltransferase (GLYOHMETRANS-RXN), EC 2.1.2.1
   a tetrahydrofolate + L-serine ⇌ glycine + a 5,10-methylenetetrahydrofolate + H2O  (CCO-CYTOSOL)
   Genes: (PP_0322) or (PP_0671)
   Note: BIOCYC: GLYOHMETRANS-RXN

HEMESYN2-PWY, PWY0-1415
1. coproporphyrinogen-III:S-adenosyl-L-methionine (HEMN-RXN), EC 1.3.98.3
   coproporphyrinogen III + 2 S-adenosyl-L-methionine → protoporphyrinogen IX + 2 L-methionine + 2 5'-deoxyadenosine + 2 CO2  (CCO-CYTOSOL)
   Genes: PP_4264
   Note: BIOCYC: HEMN-RXN
2. HemG (RXN0-6259), EC 1.3.5.3
   protoporphyrinogen IX [CCO-IN] + 3 a menaquinone [CCO-CYTOSOL] → protoporphyrin IX [CCO-IN] + 3 a menaquinol [CCO-CYTOSOL]
   Note: BIOCYC: RXN0-6259

GLUCONEO-PWY, GLYOXYLATE-BYPASS, PWY-5913, TCA, TCA-GLYOX-BYPASS, FERMENTATION-PWY
1. (S)-malate:NAD+ oxidoreductase (MALATE-DEH-RXN), EC 1.1.1.37
   (S)-malate + NAD+ ⇌ oxaloacetate + NADH + H+  (CCO-CYTOSOL)
   Genes: PP_0654
   Note: BIOCYC: MALATE-DEH-RXN

PWY-6409, PWY-7855
1. L-2,4-diaminobutyrate:2-oxoglutarate 4-aminotransferase (R101-RXN), EC 2.6.1.76
   L-2,4-diaminobutanoate + 2-oxoglutarate ⇌ L-aspartate-semialdehyde + L-glutamate  (CCO-CYTOSOL)
   Genes: (PP_2800) or (PP_4223)
   Note: BIOCYC: R101-RXN